# Folate biosynthesis - Paenibacillus polymyxa SQR-21
KEGG pathway ppq00790
Organism: Paenibacillus polymyxa SQR-21 (Prokaryotes > Bacteria > Bacilli > Paenibacillus)
Genes are placed on KEGG's reference pathway by orthology. The organism may not use every step.
Class: Metabolism > Metabolism of cofactors and vitamins

Tetrahydrofolate biosynthesis, GTP => THF (module M00126, complete in this genome)
(1) GTP => Formamidopyrimidine nucleoside triphosphate. GTP + H2O <=> Formamidopyrimidine nucleoside triphosphate (R00428, EC 3.5.4.16). Catalysed by GTP cyclohydrolase IA: folE (PPSQR21_007650).
(2) Formamidopyrimidine nucleoside triphosphate => 2,5-Diaminopyrimidine nucleoside triphosphate. Formamidopyrimidine nucleoside triphosphate + H2O <=> 2,5-Diaminopyrimidine nucleoside triphosphate + Formate (R05046, EC 3.5.4.16). Catalysed by GTP cyclohydrolase IA: folE.
(3) 2,5-Diaminopyrimidine nucleoside triphosphate <=> 2,5-Diamino-6-(5'-triphosphoryl-3',4'-trihydroxy-2'-oxopentyl)-amino-4-oxopyrimidine (R05048, EC 3.5.4.16). Catalysed by GTP cyclohydrolase IA: folE.
(4) 2,5-Diamino-6-(5'-triphosphoryl-3',4'-trihydroxy-2'-oxopentyl)-amino-4-oxopyrimidine => 7,8-Dihydroneopterin 3'-triphosphate. 7,8-Dihydroneopterin 3'-triphosphate + H2O <=> 2,5-Diamino-6-(5'-triphosphoryl-3',4'-trihydroxy-2'-oxopentyl)-amino-4-oxopyrimidine (R04639, EC 3.5.4.16). Catalysed by GTP cyclohydrolase IA: folE.
(5) 7,8-Dihydroneopterin 3'-triphosphate => Dihydroneopterin phosphate. Reaction R04638. No gene is listed for this step.
(6) Dihydroneopterin phosphate => 7,8-Dihydroneopterin. Reaction R04621. No gene is listed for this step.
- Alternative to steps 5-6: 7,8-Dihydroneopterin 3'-triphosphate => 7,8-Dihydroneopterin. 7,8-Dihydroneopterin 3'-triphosphate + 3 H2O <=> 7,8-Dihydroneopterin + 3 Orthophosphate (R04620, EC 3.1.3.1). Catalysed by alkaline phosphatase: phoA (PPSQR21_013840), PPSQR21_028410.
(7) 7,8-Dihydroneopterin => 6-(Hydroxymethyl)-7,8-dihydropterin. 7,8-Dihydroneopterin <=> Glycolaldehyde + 6-(Hydroxymethyl)-7,8-dihydropterin (R03504, EC 4.1.2.25). Catalysed by 7,8-dihydroneopterin aldolase/epimerase/oxygenase: folB (PPSQR21_000690).
(8) 6-(Hydroxymethyl)-7,8-dihydropterin => 6-Hydroxymethyl-7,8-dihydropterin diphosphate. ATP + 6-(Hydroxymethyl)-7,8-dihydropterin <=> AMP + 6-Hydroxymethyl-7,8-dihydropterin diphosphate (R03503, EC 2.7.6.3). Catalysed by 2-amino-4-hydroxy-6-hydroxymethyldihydropteridine diphosphokinase: folK (PPSQR21_000700).
(9) From the product of step 7: 6-(Hydroxymethyl)-7,8-dihydropterin => Dihydropteroate. 6-(Hydroxymethyl)-7,8-dihydropterin + 4-Aminobenzoate <=> Dihydropteroate + H2O (R03066, EC 2.5.1.15). Catalysed by dihydropteroate synthase: folP (PPSQR21_000680).
(10) From the product of step 8: 6-Hydroxymethyl-7,8-dihydropterin diphosphate => Dihydropteroate. 6-Hydroxymethyl-7,8-dihydropterin diphosphate + 4-Aminobenzoate <=> Diphosphate + Dihydropteroate (R03067, EC 2.5.1.15). Catalysed by dihydropteroate synthase: folP.
(11) Dihydropteroate => Dihydrofolate. ATP + Dihydropteroate + L-Glutamate <=> ADP + Orthophosphate + Dihydrofolate (R02237, EC 6.3.2.12, 6.3.2.17). Catalysed by dihydrofolate synthase / folylpolyglutamate synthase: folC (PPSQR21_039150).
(12) Dihydrofolate <=> Tetrahydrofolate. Tetrahydrofolate + NAD+ <=> Dihydrofolate + NADH + H+ (R00936, EC 1.5.1.3). Catalysed by dihydrofolate reductase: PPSQR21_026880. Alternatively: Tetrahydrofolate + NADP+ <=> Dihydrofolate + NADPH + H+ (R00939, EC 1.5.1.3). Catalysed by dihydrofolate reductase: PPSQR21_026880.

PreQ1 biosynthesis, GTP => 7-Aminomethyl-7-deazaguanine (module M00988, complete in this genome)
(1) GTP => Formamidopyrimidine nucleoside triphosphate. Reaction R00428 (folE), as in step 1 of module M00126.
(2) Formamidopyrimidine nucleoside triphosphate => 2,5-Diaminopyrimidine nucleoside triphosphate. Reaction R05046 (folE), as in step 2 of module M00126.
(3) 2,5-Diaminopyrimidine nucleoside triphosphate => 2,5-Diamino-6-(5'-triphosphoryl-3',4'-trihydroxy-2'-oxopentyl)-amino-4-oxopyrimidine. Reaction R05048 (folE), as in step 3 of module M00126.
(4) 2,5-Diamino-6-(5'-triphosphoryl-3',4'-trihydroxy-2'-oxopentyl)-amino-4-oxopyrimidine => 7,8-Dihydroneopterin 3'-triphosphate. Reaction R04639 (folE), as in step 4 of module M00126.
(5) 7,8-Dihydroneopterin 3'-triphosphate => 6-Carboxy-5,6,7,8-tetrahydropterin. 7,8-Dihydroneopterin 3'-triphosphate + H2O <=> 6-Carboxy-5,6,7,8-tetrahydropterin + Acetaldehyde + Triphosphate (R09959, EC 4.1.2.50). Catalysed by 6-pyruvoyltetrahydropterin/6-carboxytetrahydropterin synthase: PPSQR21_011220.
(6) 6-Carboxy-5,6,7,8-tetrahydropterin => 7-Carboxy-7-carbaguanine. 6-Carboxy-5,6,7,8-tetrahydropterin <=> 7-Carboxy-7-carbaguanine + Ammonia (R10002, EC 4.3.99.3). Catalysed by 7-carboxy-7-deazaguanine synthase: nrdG (PPSQR21_011210).
(7) 7-Carboxy-7-carbaguanine => 7-Cyano-7-carbaguanine. 2 ATP + Ammonia + 7-Carboxy-7-carbaguanine <=> 2 AMP + 2 Diphosphate + 7-Cyano-7-carbaguanine (R09978, EC 6.3.4.20). Catalysed by 7-cyano-7-deazaguanine synthase: PPSQR21_011230.
(8) 7-Cyano-7-carbaguanine => 7-Aminomethyl-7-carbaguanine. 7-Aminomethyl-7-carbaguanine + 2 NADP+ <=> 7-Cyano-7-carbaguanine + 2 NADPH + 2 H+ (R07605, EC 1.7.1.13). Catalysed by 7-cyano-7-deazaguanine reductase: PPSQR21_011190.

Molybdenum cofactor biosynthesis, GTP => molybdenum cofactor (module M00880, complete in this genome)
(1) GTP => (8S)-3',8-Cyclo-7,8-dihydroguanosine 5'-triphosphate. GTP + S-Adenosyl-L-methionine + Reduced acceptor <=> (8S)-3',8-Cyclo-7,8-dihydroguanosine 5'-triphosphate + 5'-Deoxyadenosine + L-Methionine + Acceptor (R09394, EC 4.1.99.22). Catalysed by GTP 3',8-cyclase: moaA (PPSQR21_035020), PPSQR21_036150.
(2) (8S)-3',8-Cyclo-7,8-dihydroguanosine 5'-triphosphate => Precursor Z. (8S)-3',8-Cyclo-7,8-dihydroguanosine 5'-triphosphate + H2O <=> Precursor Z + Diphosphate (R11372, EC 4.6.1.17). Catalysed by cyclic pyranopterin monophosphate synthase: moaC (PPSQR21_012450).
(3) Precursor Z => Molybdopterin. Precursor Z + 2 Thiocarboxy-[sulfur-carrier protein] <=> Molybdopterin + 2 Sulfur-carrier protein (R09395, EC 2.8.1.12). Catalysed by molybdopterin synthase catalytic subunit: PPSQR21_036170; MoaE-MoaD fusion protein: moaE (PPSQR21_034990).
(4) Molybdopterin => Adenylated molybdopterin. ATP + Molybdopterin <=> Diphosphate + Adenylated molybdopterin (R09726, EC 2.7.7.75). Catalysed by molybdopterin adenylyltransferase: PPSQR21_020570; molybdopterin adenylyltransferase: moaB (PPSQR21_012460).
(5) Adenylated molybdopterin => Molybdoenzyme molybdenum cofactor. Adenylated molybdopterin + Molybdate <=> Molybdoenzyme molybdenum cofactor + AMP + H2O (R09735, EC 2.10.1.1). Catalysed by molybdopterin molybdotransferase: moeA (PPSQR21_026570).

Further reactions
- GTP => 2,5-Diamino-6-(5-phospho-D-ribosylamino)pyrimidin-4(3H)-one. GTP + 4 H2O <=> Formate + 2,5-Diamino-6-(5-phospho-D-ribosylamino)pyrimidin-4(3H)-one + 2 Orthophosphate (R00425, EC 3.5.4.25). Catalysed by GTP cyclohydrolase II: ribA (PPSQR21_044110).
- 7,8-Dihydroneopterin 3'-triphosphate => 6-Pyruvoyltetrahydropterin. 7,8-Dihydroneopterin 3'-triphosphate <=> 6-Pyruvoyltetrahydropterin + Triphosphate (R04286, EC 4.2.3.12). Catalysed by 6-pyruvoyltetrahydropterin/6-carboxytetrahydropterin synthase: PPSQR21_011220.
- 7,8-Dihydroneopterin => 7,8-Dihydroxanthopterin. 7,8-Dihydroneopterin + Oxygen <=> 7,8-Dihydroxanthopterin + Formate + Glycolaldehyde (R11037, EC 1.13.11.81). Catalysed by 7,8-dihydroneopterin aldolase/epimerase/oxygenase: folB.
- 7,8-Dihydroneopterin <=> 7,8-Dihydromonapterin (R11073, EC 5.1.99.8). Catalysed by 7,8-dihydroneopterin aldolase/epimerase/oxygenase: folB.
- Dihydrofolate <=> Folate. Dihydrofolate + NAD+ <=> Folate + NADH + H+ (R02235, EC 1.5.1.3). Catalysed by dihydrofolate reductase: PPSQR21_026880.
- Folate => Tetrahydrofolate. Tetrahydrofolate + 2 NAD+ <=> Folate + 2 NADH + 2 H+ (R00937, EC 1.5.1.3). Catalysed by dihydrofolate reductase: PPSQR21_026880.
- Tetrahydrofolate <=> THF-L-glutamate. ATP + Tetrahydrofolate + L-Glutamate <=> ADP + Orthophosphate + THF-L-glutamate (R00942, EC 6.3.2.17). Catalysed by dihydrofolate synthase / folylpolyglutamate synthase: folC.
- Folate => Tetrahydrofolate. Tetrahydrofolate + 2 NADP+ <=> Folate + 2 NADPH + 2 H+ (R00940, EC 1.5.1.3). Catalysed by dihydrofolate reductase: PPSQR21_026880.
- Dihydrofolate <=> Folate. Dihydrofolate + NADP+ <=> Folate + NADPH + H+ (R02236, EC 1.5.1.3). Catalysed by dihydrofolate reductase: PPSQR21_026880.
- 4a-Hydroxytetrahydrobiopterin => Dihydrobiopterin. 4a-Hydroxytetrahydrobiopterin <=> Dihydrobiopterin + H2O (R04734, EC 4.2.1.96). Catalysed by 4a-hydroxytetrahydrobiopterin dehydratase: PPSQR21_001050.
- 7,8-Dihydrobiopterin => Tetrahydrobiopterin. Tetrahydrobiopterin + NADP+ <=> 7,8-Dihydrobiopterin + NADPH + H+ (R11765, EC 1.5.1.3). Catalysed by dihydrofolate reductase: PPSQR21_026880.
- Molybdoenzyme molybdenum cofactor => Guanylyl molybdenum cofactor. Molybdoenzyme molybdenum cofactor + GTP <=> Guanylyl molybdenum cofactor + Diphosphate (R11581, EC 2.7.7.77). Catalysed by molybdenum cofactor guanylyltransferase: mobA (PPSQR21_047420).
- 4-Amino-4-deoxychorismate => 4-Aminobenzoate. 4-Amino-4-deoxychorismate <=> 4-Aminobenzoate + Pyruvate (R05553, EC 4.1.3.38). Catalysed by 4-amino-4-deoxychorismate lyase: ilvE (PPSQR21_000670).
- Chorismate => 4-Amino-4-deoxychorismate. Chorismate + 2 L-Glutamine + H2O <=> 4-Amino-4-deoxychorismate + 2 L-Glutamate + Ammonia (R12939, EC 2.6.1.123). Catalysed by 4-amino-4-deoxychorismate synthase (2-amino-4-deoxychorismate-forming) component II: pabA (PPSQR21_000660); 4-amino-4-deoxychorismate synthase (2-amino-4-deoxychorismate-forming) component I: trpE (PPSQR21_000650).
- THF-polyglutamate <=> THF-polyglutamate. ATP + THF-polyglutamate(n) + L-Glutamate <=> ADP + Orthophosphate + THF-polyglutamate(n+1) (R04241, EC 6.3.2.17). Catalysed by dihydrofolate synthase / folylpolyglutamate synthase: folC.

Modules complete in this genome
- Tetrahydrofolate biosynthesis, GTP => THF (M00126)
- Molybdenum cofactor biosynthesis, GTP => molybdenum cofactor (M00880)
- PreQ1 biosynthesis, GTP => 7-Aminomethyl-7-deazaguanine (M00988)
